One subsystem of 2702.167 (emmamglass/bacterialvaginosis_interactions), a genome-scale metabolic model of Gardnerella vaginalis: 14 reactions and 9 genes.
The model file names no subsystems; reactions are grouped by the subsystem or pathway that their identifiers have in BiGG, VMH, KEGG or MetaCyc, so a group may be only a fragment of its pathway.
Identifiers like lpil:LIP_0154 are KEGG genes, often of other species, which seem to stand in for this genome's matching genes.

reaction | equation | compartment | EC | gene rule | PMID
5-Formyltetrahydrofolate Cyclo-Ligase | 5-Formyltetrahydrofolate + ATP => 5-10-Methenyltetrahydrofolate + ADP + Phosphate | cytosol | 6.3.3.2 | lpil:LIP_0154 | -
Methenyltetrahydrofolate Cyclohydrolase | H+ + 10-Formyltetrahydrofolate <=> H2O + 5-10-Methenyltetrahydrofolate | cytosol | 3.5.4.9 | gvg:HMPREF0421_20985 | -
Methylenetetrahydrofolate Dehydrogenase (Nadp+) | NADPH + 5-10-Methenyltetrahydrofolate <=> NADP + 5-10-Methylenetetrahydrofolate | cytosol | 1.5.1.5 | gvg:HMPREF0421_20985 | -
5-Methyltetrahydrofolate:Nad+ Oxidoreductase | 5-10-Methylenetetrahydrofolate + NADH + H+ <=> NAD + 5-Methyltetrahydrofolate | cytosol | 1.5.1.20 | gvh:HMPREF9231_0818 | -
5,10-methylenetetrahydrofolate reductase (FADH)-(NADP) | NADPH + H+ + 5-10-Methylenetetrahydrofolate <=> NADP + 5-Methyltetrahydrofolate | cytosol | 1.5.1.20 | gvh:HMPREF9231_0818 | -
N2-Formyl-N1-(5-phospho-D-ribosyl)glycinamide formyltransferase | 2 H+ + Tetrahydrofolate + N-Formyl-GAR <=> H2O + 5-10-Methenyltetrahydrofolate + GAR | cytosol | 2.1.2.2 | gvg:HMPREF0421_20872 | -
10-Formyltetrahydrofolate:L-methionyl-tRNA N-formyltransferase | L-Methionyl-tRNA + 10-Formyltetrahydrofolate <=> N-Formylmethionyl-tRNA + H+ + Tetrahydrofolate | cytosol | 2.1.2.9 | tmr:Tmar_0918 or eat:EAT1b_2867 or gvg:HMPREF0421_20794 | -
Formate--Tetrahydrofolate Ligase | ATP + Formate + Tetrahydrofolate <=> ADP + Phosphate + 10-Formyltetrahydrofolate | cytosol | 6.3.4.3 | gvg:HMPREF0421_20275 | -
5,6,7,8-Tetrahydrofolate:Nadp+ Oxidoreductase | Folate + 2 NADPH + 2 H+ <=> 2 NADP + Tetrahydrofolate | cytosol | 1.5.1.3 | gvg:HMPREF0421_20548 | -
5,6,7,8-tetrahydrofolate:NADP+ oxidoreductase | NADP + Tetrahydrofolate <=> NADPH + H+ + Dihydrofolate | cytosol | 1.5.1.3 | gvg:HMPREF0421_20548 | -
Dihydrofolate:NAD+ oxidoreductase | NAD + Dihydrofolate <=> NADH + H+ + Folate | cytosol | 1.5.1.3 | gvg:HMPREF0421_20548 | -
5,6,7,8-Tetrahydrofolate:NAD+ oxidoreductase | 2 NAD + Tetrahydrofolate <=> 2 NADH + 2 H+ + Folate | cytosol | 1.5.1.3 | gvg:HMPREF0421_20548 | -
Dihydrofolate:NADP+ oxidoreductase | NADP + Dihydrofolate <=> NADPH + H+ + Folate | cytosol | 1.5.1.3 | gvg:HMPREF0421_20548 | -
5,6,7,8-Tetrahydrofolate:NAD+ oxidoreductase | NADH + H+ + Dihydrofolate <=> NAD + Tetrahydrofolate | cytosol | 1.5.1.3 | gvg:HMPREF0421_20548 | -

Subsystem: One carbon pool by folate